Pentose phosphate pathway in Pseudothermotoga hypogea DSM 11164 = NBRC 106472
Subsystem of KBase model GCF_000816145.1, a genome-scale metabolic model of Pseudothermotoga hypogea DSM 11164 = NBRC 106472. It holds 15 reactions and 15 genes.
The model file names no subsystems; reactions are grouped by the subsystem or pathway that their identifiers have in BiGG, VMH, KEGG or MetaCyc, so a group may be only a fragment of its pathway.

- ATP + D-Ribose <=> ADP + H+ + ribose-5-phosphate in the cytosol. ATP:D-ribose 5-phosphotransferase (EC 2.7.1.15), encoded by AJ81_RS08485.
- ribose-5-phosphate <=> D-Ribulose5-phosphate in the cytosol. D-ribose-5-phosphate aldose-ketose-isomerase (EC 5.3.1.6), encoded by AJ81_RS02725.
- D-Ribulose5-phosphate <=> D-Xylulose5-phosphate in the cytosol. D-Ribulose-5-phosphate 3-epimerase (EC 5.1.3.1), encoded by AJ81_RS04110.
- Phosphate + D-Xylulose5-phosphate => H2O + Glyceraldehyde3-phosphate + Acetylphosphate in the cytosol. D-Xylulose 5-phosphate D-glyceraldehyde-3-phosphate-lyase (adding phosphate; acetyl-phosphate-forming) (EC 4.1.2.22, 4.1.2.9), encoded by AJ81_RS05270.
- 2-Keto-3-deoxy-6-phosphogluconate <=> Pyruvate + Glyceraldehyde3-phosphate in the cytosol. 2-dehydro-3-deoxy-D-gluconate-6-phosphate D-glyceraldehyde-3-phosphate-lyase (EC 4.1.2.-, 4.1.2.14), encoded by AJ81_RS00720.
- Glyceraldehyde3-phosphate + Sedoheptulose7-phosphate <=> D-fructose-6-phosphate + D-Erythrose4-phosphate in the cytosol. sedoheptulose-7-phosphate:D-glyceraldehyde-3-phosphate glyceronetransferase (EC 2.2.1.2), encoded by AJ81_RS05125.
- deoxyribose-5-phosphate <=> Acetaldehyde + Glyceraldehyde3-phosphate in the cytosol. 2-deoxy-D-ribose-5-phosphate acetaldehyde-lyase (D-glyceraldehyde-3-phosphate-forming) (EC 4.1.2.4), encoded by AJ81_RS00565.
- Glyceraldehyde3-phosphate + Sedoheptulose7-phosphate <=> ribose-5-phosphate + D-Xylulose5-phosphate in the cytosol. Sedoheptulose-7-phosphate:D-glyceraldehyde-3-phosphate glycolaldehyde transferase (EC 2.2.1.1), encoded by AJ81_RS09420 or AJ81_RS08950 or AJ81_RS08955.
- ATP + ribose-5-phosphate <=> AMP + H+ + PRPP in the cytosol. ATP:D-ribose-5-phosphate diphosphotransferase (EC 2.7.6.1), encoded by AJ81_RS00525.
- Ribose 1-phosphate <=> ribose-5-phosphate in the cytosol. D-Ribose 1,5-phosphomutase (EC 5.4.2.2, 5.4.2.7), encoded by AJ81_RS01700.
- ATP + 2-keto-3-deoxygluconate <=> ADP + H+ + 2-Keto-3-deoxy-6-phosphogluconate in the cytosol. ATP:2-dehydro-3-deoxy-D-gluconate 6-phosphotransferase (EC 2.7.1.178, 2.7.1.45), encoded by AJ81_RS10465.
- deoxyribose-1-phosphate <=> deoxyribose-5-phosphate in the cytosol. 2-Deoxy-D-ribose 1-phosphate 1,5-phosphomutase (EC 5.4.2.7), encoded by AJ81_RS01700.
- ADP + H+ + deoxyribose-5-phosphate <=> ATP + Thyminose in the cytosol. Deoxyribokinase (EC 2.7.1.15), encoded by AJ81_RS08485.
- ATP + GLCN <=> ADP + H+ + 6-Phospho-D-gluconate in the cytosol. ATP:D-Gluconate 6-phosphotransferase (EC 2.7.1.12), encoded by AJ81_RS09155.
- NADP + 6-Phospho-D-gluconate => NADPH + CO2 + D-Ribulose5-phosphate in the cytosol. 6-Phospho-D-gluconate:NADP+ 2-oxidoreductase (decarboxylating) (EC 1.1.1.351, 1.1.1.44), encoded by AJ81_RS08175.